Fatty acid oxidation in Streptococcus mutans 66 2A
Subsystem of AGORA2 Streptococcus mutans 66 2A, a genome-scale metabolic model of Streptococcus mutans 66 2A, version 2.01. It holds 10 reactions and 7 genes.

1. Acetyl Coenzyme A Carboxylase (ACCOAC), EC 6.4.1.2
   Acetyl-CoA + ATP + Bicarbonate => ADP + H+ + Malonyl-CoA + phosphate  (cytosol)
   Genes: SMU94_RS00225

2. Acylcoa Hydrolase, Cis, Cis-11, 14-Eicosadienoyl Coenzyme A (CE4843HYDc)
   cis,cis-11,14-eicosadienoyl-CoA + H2O => CoA + Cis,Cis-11,14-Eicosadienoic Acid + H+  (cytosol)
   Genes: fghA [WP_002280272.1] or SMU94_RS01730

3. (13Z,16Z)-Docosadi-13,16-enoyl-CoA hydrolase (DCOAH)
   (13Z,16Z)-Docosadi-13,16-enoyl-CoA + H2O <=> CoA + 13,16-Docosadienoic acid + 2 H+  (cytosol)
   Genes: fghA [WP_002280272.1] or SMU94_RS01730

4. fatty-acyl-ACP hydrolase (FA80ACPHi), EC 3.1.2.21
   H2O + Octanoyl-ACP (n-C8:0ACP) => acyl carrier protein + H+ + octanoate (n-C8:0)  (cytosol)
   Genes: SMU94_RS01730 or fghA [WP_002280272.1]

5. Acetyl Coenzyme A Acp Transacylase (ACOATA), EC 2.3.1.38
   acyl carrier protein + Acetyl-CoA <=> Acetyl-ACP + CoA  (cytosol)
   Genes: SMU94_RS04775 and SMU94_RS04800

6. fatty-acyl-ACP hydrolase (FAACPH)
   Decanoyl-ACP (n-C10:0ACP) + H2O <=> acyl carrier protein + caprate + H+  (cytosol)
   Genes: fghA [WP_002280272.1] or SMU94_RS01730

7. Palmitoyl Coenzyme A Hydrolase (HMR_0366), EC 3.1.2.2
   clupanodonyl CoA + H2O => clupanodonic acid + CoA + H+  (cytosol)
   Genes: fghA [WP_002280272.1] or SMU94_RS01730

8. Palmitoyl Coenzyme A Hydrolase (HMR_0382), EC 3.1.2.2
   11Z,14Z,17Z-Eicosatrienoyl Coenzyme A + H2O => 11,14,17-Eicosatrienoic acid + CoA + H+  (cytosol)
   Genes: fghA [WP_002280272.1] or SMU94_RS01730

9. Palmitoyl Coenzyme A Hydrolase (HMR_0414), EC 3.1.2.2
   adrenyl coenzyme A + H2O => adrenic acid + CoA + H+  (cytosol)
   Genes: SMU94_RS01730 or fghA [WP_002280272.1]

10. Palmitoyl-CoA:retinol O-acyltransferase (PCOAAT)
   O2 + Palmitoyl-CoA (n-C16:0CoA) + All-trans-Retinol => Retinyl Palmitate + CoA + H2O  (cytosol)
   Genes: pta [WP_002267685.1] or SMU94_RS07375